tRNA charging in an organism or community that the file does not name
Subsystem of Core_model_1_0_0_alpha (Toepfer-Lab/C3-C4_spectrum), a genome-scale metabolic model of an organism or community that the file does not name. It holds 20 reactions.

- ATP + H+ + L-ALPHA-ALANINE + ALA_tRNAs → Charged ALA tRNAs + PPi + AMP in the cytoplasm. ALANINE--TRNA-LIGASE-RXN:Alanine--tRNA ligase (EC 6.1.1.7), no gene assigned.
- H+ + ARG_tRNAs + ATP + L-Arginine → Charged ARG tRNAs + PPi + AMP in the cytoplasm. ARGININE--TRNA-LIGASE-RXN:Arginine--tRNA ligase (EC 6.1.1.19), no gene assigned.
- L-Asparagine + H+ + ATP + ASN_tRNAs → AMP + PPi + Charged ASN tRNAs in the cytoplasm. ASPARAGINE--TRNA-LIGASE-RXN:Asparagine--tRNA ligase (EC 6.1.1.22), no gene assigned.
- ATP + H+ + ASP_tRNAs + L-ASPARTATE → PPi + Charged ASP tRNAs + AMP in the cytoplasm. ASPARTATE--TRNA-LIGASE-RXN:Aspartate--tRNA ligase (EC 6.1.1.12), no gene assigned.
- ATP + Charged CYS tRNAs + L-Cysteine → PPi + AMP + Charged CYS tRNAs in the cytoplasm. CYSTEINE--TRNA-LIGASE-RXN:Cysteine--tRNA ligase (EC 6.1.1.4), no gene assigned.
- H+ + ATP + L-Glutamate + GLT_tRNAs → Charged GLT tRNAs + PPi + AMP in the cytoplasm. GLURS-RXN:Glutamate--tRNA ligase (EC 6.1.1.17), no gene assigned.
- L-Glutamine + H+ + ATP + GLN_tRNAs → PPi + Charged GLN tRNAs + AMP in the cytoplasm. GLUTAMINE--TRNA-LIGASE-RXN:Glutamine--tRNA ligase (EC 6.1.1.18), no gene assigned.
- ATP + GLY_tRNAs + Glycine + H+ → Charged GLY tRNAs + PPi + AMP in the cytoplasm. GLYCINE--TRNA-LIGASE-RXN:Glycine--tRNA ligase (EC 6.1.1.14), no gene assigned.
- H+ + L-Histidine + ATP + HIS_tRNAs → AMP + Charged HIS tRNAs + PPi in the cytoplasm. HISTIDINE--TRNA-LIGASE-RXN:Histidine--tRNA ligase (EC 6.1.1.21), no gene assigned.
- ATP + ILE_tRNAs + H+ + L-Isoleucine → Charged ILE tRNAs + PPi + AMP in the cytoplasm. ISOLEUCINE--TRNA-LIGASE-RXN:Isoleucine--tRNA ligase (EC 6.1.1.5), no gene assigned.
- H+ + L-Leucine + ATP + LEU_tRNAs → Charged LEU tRNAs + PPi + AMP in the cytoplasm. LEUCINE--TRNA-LIGASE-RXN:Leucine--tRNA ligase (EC 6.1.1.4), no gene assigned.
- H+ + ATP + LYS_tRNAs + L-Lysine → Charged LYS tRNAs + PPi + AMP in the cytoplasm. LYSINE--TRNA-LIGASE-RXN:Lysine--tRNA ligase (EC 6.1.1.6), no gene assigned.
- H+ + L-Methionine + ATP + MET_tRNAs → PPi + Charged MET tRNAs + AMP in the cytoplasm. METHIONINE--TRNA-LIGASE-RXN:Methionine--tRNA ligase (EC 6.1.1.10), no gene assigned.
- L-Phenylalanine + H+ + ATP + PHE_tRNAs → PPi + Charged PHE tRNAs + AMP in the cytoplasm. PHENYLALANINE--TRNA-LIGASE-RXN:Phenylalanine--tRNA ligase (EC 6.1.1.20), no gene assigned.
- L-Proline + ATP + Charged PRO tRNAs → AMP + Charged PRO tRNAs + PPi in the cytoplasm. PROLINE--TRNA-LIGASE-RXN:Proline--tRNA ligase (EC 6.1.1.4), no gene assigned.
- H+ + ATP + L-Serine + SER_tRNAs → Charged SER tRNAs + PPi + AMP in the cytoplasm. SERINE--TRNA-LIGASE-RXN:Serine--tRNA ligase (EC 6.1.1.11), no gene assigned.
- H+ + ATP + THR_tRNAs + L-Threonine → Charged THR tRNAs + PPi + AMP in the cytoplasm. THREONINE--TRNA-LIGASE-RXN:Threonine--tRNA ligase (EC 6.1.1.3), no gene assigned.
- L-Tryptophan + ATP + Charged TRP tRNAs → Charged TRP tRNAs + PPi + AMP in the cytoplasm. TRYTOPHAN--TRNA-LIGASE-RXN:Tryptophan--tRNA ligase (EC 6.1.1.4), no gene assigned.
- H+ + L-Tyrosine + TYR_tRNAs + ATP → Charged TYR tRNAs + PPi + AMP in the cytoplasm. TYROSINE--TRNA-LIGASE-RXN:Tyrosine--tRNA ligase (EC 6.1.1.1), no gene assigned.
- H+ + ATP + L-Valine + VAL_tRNAs → Charged VAL tRNAs + AMP + PPi in the cytoplasm. VALINE--TRNA-LIGASE-RXN:Valine--tRNA ligase (EC 6.1.1.9), no gene assigned.